Cardiolipin Biosynthesis CL(13:0/a-17:0/i-17:0/a-25:0) (SMP0196869)

Organism: Homo sapiens
Category: Metabolite Pathway / Metabolic

Summary
Cardiolipin (CL) is an important component of the inner mitochondrial membrane where it constitutes about 20% of the total lipid composition. It is essential for the optimal function of numerous enzymes that are involved in mitochondrial energy metabolism (Wikipedia). Cardiolipin biosynthesis occurs mainly in the mitochondria, but there also exists an alternative synthesis route for CDP-diacylglycerol that takes place in the endoplasmic reticulum. This second route may supplement this pathway. All membrane-localized enzymes are coloured dark green in the image. First, dihydroxyacetone phosphate (or glycerone phosphate) from glycolysis is used by the cytosolic enzyme glycerol-3-phosphate dehydrogenase [NAD(+)] to synthesize sn-glycerol 3-phosphate. Second, the mitochondrial outer membrane enzyme glycerol-3-phosphate acyltransferase esterifies an acyl-group to the sn-1 position of sn-glycerol 3-phosphate to form 1-acyl-sn-glycerol 3-phosphate (lysophosphatidic acid or LPA). Third, the enzyme 1-acyl-sn-glycerol-3-phosphate acyltransferase converts LPA into phosphatidic acid (PA or 1,2-diacyl-sn-glycerol 3-phosphate) by esterifying an acyl-group to the sn-2 position of the glycerol backbone. PA is then transferred to the inner mitochondrial membrane to continue cardiolipin synthesis. Fourth, magnesium-dependent phosphatidate cytidylyltransferase catalyzes the conversion of PA into CDP-diacylglycerol. Fifth, CDP-diacylglycerol--glycerol-3-phosphate 3-phosphatidyltransferase synthesizes phosphatidylglycerophosphate (PGP). Sixth, phosphatidylglycerophosphatase and protein-tyrosine phosphatase dephosphorylates PGP to form phosphatidylglycerol (PG). Last, cardiolipin synthase catalyzes the synthesis of cardiolipin by transferring a phosphatidyl group from a second CDP-diacylglycerol to PG. It requires a divalent metal cation cofactor.

Reactions among these elements
1. Dihydroxyacetone phosphate + NADH => Glycerol 3-phosphate + NAD; catalyst: Glycerol-3-phosphate dehydrogenase [NAD(+)], cytoplasmic (GPD1)

Proteins
Glycerol-3-phosphate dehydrogenase [NAD(+)], cytoplasmic (GPD1, P21695); 1-Acyl-sn-glycerol-3-phosphate acyltransferase epsilon (AGPAT5, Q9NUQ2); Phosphatidate cytidylyltransferase 2 (CDS2, O95674); CDP-diacylglycerol--glycerol-3-phosphate 3-phosphatidyltransferase, mitochondrial (PGS1, Q32NB8); Phosphatidylglycerophosphatase and protein-tyrosine phosphatase 1 (PTPMT1, Q8WUK0); Cardiolipin synthase (CRLS1, Q9UJA2); Glycerol-3-phosphate acyltransferase

Genes in the diagram
GPAM

Metabolites
Anteisoheptadecanoyl-CoA; CDP-DG(i-17:0/a-25:0); Coenzyme A; Cytidine monophosphate; Cytidine triphosphate; Dihydroxyacetone phosphate; Glycerol 3-phosphate; Hydrogen Ion; NAD; NADH; PG(16:0/16:0); Phosphate; Pyrophosphate; Tridecanoyl-CoA; Water

References
PMID 16678169, PMID 21173190, PMID 22409430, PMID 16460752, PMID 24549054, PMID 7772607, PMID 14702039, PMID 17974005